AGORA2 Escherichia coli MP021017 10: Lipopolysaccharide biosynthesis
Organism: Escherichia coli MP021017 10
30 reactions and 29 genes.

- D-Arabinose 5-phosphate + H2O + Phosphoenolpyruvate <=> 3-Deoxy-D-manno-octulosonate 8-phosphate + phosphate in the cytosol. 3-deoxy-D-manno-octulosonic-acid 8-phosphate synthease, reversible (EC 2.5.1.55), encoded by ECMP02101710_RS16130. MetaNetX MNXR3176.
- H2O + 3-Deoxy-D-manno-octulosonate 8-phosphate => 3-Deoxy-D-manno-2-octulosonate + phosphate in the cytosol. 3-deoxy-manno-octulosonate-8-phosphatase (EC 3.1.3.45), encoded by ECMP02101710_RS05450. MetaNetX MNXR3175.
- CTP + 3-Deoxy-D-manno-2-octulosonate => CMP-3-deoxy-D-manno-octulosonate + Diphosphate in the cytosol. 3-deoxy-manno-octulosonate cytidylyltransferase (EC 2.7.7.38), encoded by (WP_001408862.1 or ECMP02101710_RS17640) or (ECMP02101710_RS20775 or WP_000922446.1). MetaNetX MNXR69298.
- CMP-3-deoxy-D-manno-octulosonate + KDO-lipid IV(A) <=> CMP + H+ + KDO(2)-lipid IV(A) in the cytosol. 3-deoxy-D-manno-octulosonic acid transferase (EC 2.4.99.13), no gene assigned. MetaNetX MNXR3620.
- Dodecanoyl-ACP (n-C12:0ACP) + KDO(2)-lipid IV(A) => acyl carrier protein + KDO(2)-lipid IV(A) with laurate in the cytosol. Endotoxin Synthesis (lauroyl transferase) (EC 2.3.1.-), encoded by WP_001409016.1 or ECMP02101710_RS12920 or ECMP02101710_RS10030 or ECMP02101710_RS16960. MetaNetX MNXR37169.
- KDO(2)-lipid IV(A) with laurate + Myristoyl-ACP (n-C14:0ACP) => acyl carrier protein + KDO(2)-lipid (A) in the cytosol. Endotoxin Synthesis (myristoyl transferase) (EC 2.3.1.-), no gene assigned. MetaNetX MNXR26675.
- ADP-L-glycero-D-manno-heptose + KDO(2)-lipid (A) => ADP + H+ + heptosyl-kdo2-lipidA in the cytosol. heptosyltransferase I (LPS core synthesis) (EC 2.4.1.-), encoded by ECMP02101710_RS03430. MetaNetX MNXR2941.
- ADP-L-glycero-D-manno-heptose + heptosyl-kdo2-lipidA => ADP + H+ + heptosyl-heptosyl-kdo2-lipidA in the cytosol. heptosyltransferase II (LPS core synthesis) (EC 2.4.1.-), encoded by ECMP02101710_RS03435. MetaNetX MNXR2942.
- ATP + heptosyl-heptosyl-kdo2-lipidA => ADP + H+ + phospho-heptosyl-heptosyl-kdo2-lipidA in the cytosol. LPS heptose kinase I (LPS core synthesis) (EC 2.7.1.166), encoded by ECMP02101710_RS03395. MetaNetX MNXR69227.
- ADP-L-glycero-D-manno-heptose + phospho-heptosyl-heptosyl-kdo2-lipidA => ADP + H+ + heptosyl-phospho-heptosyl-heptosyl-kdo2-lipidA in the cytosol. heptosyltransferase III (LPS core synthesis) (EC 2.4.1.-), encoded by ECMP02101710_RS03385. MetaNetX MNXR83108.
- ATP + heptosyl-phospho-heptosyl-heptosyl-kdo2-lipidA => ADP + H+ + phospho-heptosyl-phospho-heptosyl-heptosyl-kdo2-lipidA in the cytosol. LPS heptose kinase II (LPS core synthesis) (EC 2.7.1.167), encoded by ECMP02101710_RS03410. MetaNetX MNXR69228.
- CMP-3-deoxy-D-manno-octulosonate + phospho-heptosyl-phospho-heptosyl-heptosyl-kdo2-lipidA => CMP + H+ + kdo-phospho-heptosyl-phospho-heptosyl-heptosyl-kdo2-lipidA in the cytosol. 3-deoxy-D-manno-octulosonic acid transferase III (LPS core biosynthesis) (EC 2.4.99.12), no gene assigned. MetaNetX MNXR69478.
- dTDP-L-rhamnose + kdo-phospho-heptosyl-phospho-heptosyl-heptosyl-kdo2-lipidA => dTDP + H+ + inner core oligosaccharide lipid A (E coli) in the cytosol. rhamnosyltransferase I (LPS core biosynthesis) (EC 2.4.1.-), no gene assigned. MetaNetX MNXR94267.
- inner core oligosaccharide lipid A (E coli) + UDPglucose => glucosyl-inner core oligosaccharide lipid A + H+ + UDP in the cytosol. glucosyltransferase I (LPS core synthesis) (EC 2.4.1.-), encoded by ECMP02101710_RS03390. MetaNetX MNXR94192.
- glucosyl-inner core oligosaccharide lipid A + UDPglucose => galactosyl-glucosyl-inner core oligosaccharide lipid A + H+ + UDP in the cytosol. galactosyltransferase I (LPS core synthesis) (EC 2.4.1.-), no gene assigned. MetaNetX MNXR69104.
- galactosyl-glucosyl-inner core oligosaccharide lipid A + UDPglucose => glucosyl-galactosyl-glucosyl-inner core oligosaccharide lipid A + H+ + UDP in the cytosol. glucosyltransferase II (LPS core synthesis) (EC 2.4.1.-), no gene assigned. MetaNetX MNXR69158.
- glucosyl-galactosyl-glucosyl-inner core oligosaccharide lipid A + UDPglucose => glucosyl-glucosyl-galactosyl-glucosyl-inner core oligosaccharide lipid A + H+ + UDP in the cytosol. glucosyltransferase III (LPS core synthesis) (EC 2.4.1.-), encoded by ECMP02101710_RS03415. MetaNetX MNXR69159.
- ADP-L-glycero-D-manno-heptose + glucosyl-glucosyl-galactosyl-glucosyl-inner core oligosaccharide lipid A => ADP + core oligosaccharide lipid A + H+ in the cytosol. heptosyltransferase IV (LPS core synthesis) (EC 2.4.1.56), no gene assigned. MetaNetX MNXR83109.
- CMP-3-deoxy-D-manno-octulosonate + 2,3,23-Tetrakis(beta-hydroxymyristoyl)-D-glucosaminyl-1,6-beta-D-glucosamine 1,4-bisphosphate => CMP + H+ + KDO-lipid IV(A) in the cytosol. 3-deoxy-D-manno-octulosonic acid transferase (EC 2.4.99.12), no gene assigned. MetaNetX MNXR3619.
- Sedoheptulose 7-phosphate <=> D-Glycero-D-manno-heptose 7-phosphate in the cytosol. sedoheptulose 7-phosphate isomerase (reversible) (EC 5.3.1.-), no gene assigned. MetaNetX MNXR19002.
- ATP + D-Glycero-D-manno-heptose 7-phosphate => ADP + D-Glycero-D-manno-heptose 1,7-bisphosphate + H+ in the cytosol. D-glycero-D-manno-heptose 7-phosphate kinase (EC 2.7.1.167, 2.7.7.70), no gene assigned. MetaNetX MNXR58824.
- D-Glycero-D-manno-heptose 1,7-bisphosphate + H2O => D-Glycero-D-manno-heptose 1-phosphate + phosphate in the cytosol. D-glycero-D-manno-heptose 1,7-bisphosphate phosphatase (EC 3.1.3.82, 3.1.3.83), encoded by ECMP02101710_RS20640 or WP_001301338.1. MetaNetX MNXR2786.
- ATP + D-Glycero-D-manno-heptose 1-phosphate + H+ => ADP-D-glycero-D-manno-heptose + Diphosphate in the cytosol. D-glycero-D-manno-hepose 1-phosphate adenyltransferase (EC 2.7.1.167, 2.7.7.70), no gene assigned. MetaNetX MNXR74523.
- ADP-D-glycero-D-manno-heptose => ADP-L-glycero-D-manno-heptose in the cytosol. ADP-D-glycero-D-manno-heptose epimerase (EC 5.1.3.20), encoded by ECMP02101710_RS03440 or WP_001685892.1. MetaNetX MNXR74422.
- dTDP-4-dehydro-6-deoxy-L-mannose(2-) + H+ + NADPH <=> dTDP-L-rhamnose + NADP+ in the cytosol. dTDP-4-dehydrorhamnose reductase, reversible (EC 1.1.1.133), no gene assigned. MetaNetX MNXR69950.
- H2O + UDP-3-O-(3-hydroxytetradecanoyl)-N-acetylglucosamine => Acetate + UDP-3-O-(3-hydroxytetradecanoyl)-D-glucosamine in the cytosol. UDP-3-O-acetylglucosamine deacetylase (EC 3.5.1.108), encoded by WP_000595482.1 or ECMP02101710_RS21150. MetaNetX MNXR56025.
- (R)-3-Hydroxytetradecanoyl-[acyl-carrier protein] + UDP-3-O-(3-hydroxytetradecanoyl)-D-glucosamine => acyl carrier protein + H+ + UDP-2,3-bis(3-hydroxytetradecanoyl)glucosamine in the cytosol. UDP-3-O-(3-hydroxymyristoyl)glucosamine acyltransferase (EC 2.3.1.191), encoded by ECMP02101710_RS20755. MetaNetX MNXR38093.
- 2,3-Bis(3-hydroxytetradecanoyl)-beta-D-glucosaminyl 1-phosphate + UDP-2,3-bis(3-hydroxytetradecanoyl)glucosamine => H+ + Lipid A Disaccharide + UDP in the cytosol. Lipid A disaccaride synthase (EC 2.4.1.182), encoded by WP_000139667.1 or ECMP02101710_RS20740. MetaNetX MNXR55674.
- ATP + Lipid A Disaccharide => ADP + H+ + 2,3,23-Tetrakis(beta-hydroxymyristoyl)-D-glucosaminyl-1,6-beta-D-glucosamine 1,4-bisphosphate in the cytosol. Tetraacyldisaccharide 4kinase (EC 2.7.1.130), encoded by ECMP02101710_RS17655 or WP_001408861.1. MetaNetX MNXR5010.
- H2O + UDP-2,3-bis(3-hydroxytetradecanoyl)glucosamine => 2 H+ + 2,3-Bis(3-hydroxytetradecanoyl)-beta-D-glucosaminyl 1-phosphate + UMP in the cytosol. UDP-sugar hydrolase (EC 3.6.1.45), encoded by ECMP02101710_RS19445. MetaNetX MNXR5314.